Pathway: Two-component system - Acetobacter pasteurianus IFO 3283-01
KEGG pathway apt02020
Organism: Acetobacter pasteurianus IFO 3283-01 (Prokaryotes > Bacteria > Alphaproteobacteria > Acetobacter)
Derived from the reference map by orthology, which does not show that the pathway is active here.
Class: Environmental Information Processing > Signal transduction

Two-component signal transduction systems enable bacteria to sense, respond, and adapt to changes in their environment or in their intracellular state. Each two-component system consists of a sensor protein-histidine kinase (HK) and a response regulator (RR). In the prototypical two-component pathway, the sensor HK phosphorylates its own conserved His residue in response to a signal(s) in the environment. Subsequently, the phosphoryl group of HK is transferred onto a specific Asp residue on the RR. The activated RR can then effect changes in cellular physiology, often by regulating gene expression. Two-component pathways thus often enable cells to sense and respond to stimuli by inducing changes in transcription.

Interactions and regulation (reference wiring, genes placed by orthology)
- Orthophosphate is linked to phoR (relation type not given).
- phoR activates phoB by phosphorylation.
- Potassium cation is linked to envZ (relation type not given).
- envZ activates ompR by phosphorylation.
- Potassium cation activates kdpD.
- kdpD activates kdpE by phosphorylation.
- kdpE induces expression of kdpA, kdpB and kdpC.
- APA01_16720 [glnD] activates glnBK.
- glnBK activates ntrB.
- ntrB activates ntrC by phosphorylation.
- ntrC induces expression of APA01_06310 [glnA].
- Nitrogen is linked to ntrB and ntrY (relation type not given).
- ntrY activates ntrX by phosphorylation.
- chvG activates chvI by phosphorylation.

Genes
- phoR (APA01_03180): two component sensor histidine kinase PhoR [K07636; EC 2.7.13.3]
- phoB (APA01_03170): two component response regulator PhoB [K07657]
- APA01_03190: phosphate-binding periplasmic protein [K02040]
- APA01_10340: phosphate-binding periplasmic protein [K02040]
- APA01_15150: acid phosphatase precursor [K09474; EC 3.1.3.2]
- envZ (APA01_17050): two component sensor histidine kinase EnvZ [K07638; EC 2.7.13.3]
- ompR (APA01_17060): two component response regulator OmpR [K07659]
- degP (APA01_07240): endopeptidase DegP/Do [K04771; EC 3.4.21.107]
- degP (APA01_24860): endopeptidase DegP/Do [K04771; EC 3.4.21.107]
- htrA (APA01_25660): endopeptidase DegP/Do [K04771; EC 3.4.21.107]
- acrB (APA01_09650): multidrug efflux pump acriflavin resistance protein AcrB/AcrD/AcrF [K07799]
- acrB (APA01_09640): multidrug efflux pump acriflavin resistance protein AcrB/AcrD/AcrF [K07788]
- acrB (APA01_09630): multidrug efflux pump acriflavin resistance protein AcrB/AcrD/AcrF [K07789]
- kdpD (APA01_40530): two component sensor histidine kinase KdpD [K07646; EC 2.7.13.3]
- kdpD (APA01_43130): two component sensor histidine kinase KdpD [K07646; EC 2.7.13.3]
- kdpE (APA01_40540): two component response regulator KdpE [K07667]
- kdpE (APA01_43140): two component response regulator KdpE [K07667]
- kdpA (APA01_40500): potassium transporter ATPase A chain KdpA [K01546]
- kdpA (APA01_43100): potassium transporter ATPase A chain KdpA [K01546]
- kdpB (APA01_40510): potassium transporter ATPase B chain KdpB [K01547; EC 7.2.2.6]
- kdpB (APA01_43110): potassium transporter ATPase B chain KdpB [K01547; EC 7.2.2.6]
- kdpC (APA01_40520): potassium transporter ATPase C chain KdpC [K01548]
- kdpC (APA01_43120): potassium transporter ATPase C chain KdpC [K01548]
- APA01_00780: cytochrome c oxidase assembly protein [K02259; EC 1.17.99.9]
- dnaA (APA01_12320): chromosomal replication initiator protein DnaA [K02313]
- chvG (APA01_02870): two component sensor histidine kinase ChvG [K14980; EC 2.7.13.3]
- chvI (APA01_02880): two component response regulator ChvI [K14981]
- APA01_16720: uridylyltransferase PII [K00990; EC 2.7.7.59]
- glnBK (APA01_06300): nitrogen regulatory protein PII/GlnB/GlnK [K04751]
- ntrB (APA01_17520): two component sensor histidine kinase NtrB [K07708; EC 2.7.13.3]
- ntrC (APA01_17510): two component response regulator NtrC [K07712]
- APA01_06310: glutamine synthetase [K01915; EC 6.3.1.2]
- ntrY (APA01_17500): two component sensor histidine kinase NtrY [K13598; EC 2.7.13.3]
- ntrX (APA01_17490): two component response regulator NtrX [K13599]
- APA01_05690: acyl-CoA transferase [K01035; EC 2.8.3.8, 2.8.3.9]
- APA01_22340: sodium:dicarboxylate symporter [K11103]
- ctrA (APA01_26130): two component response regulator CtrA [K13584]
- APA01_18610: ubiquinol-cytochrome c reductase iron-sulfur subunit [K00411; EC 7.1.1.8]
- APA01_08070: ubiquinol-cytochrome c reductase cytochrome b [K00412]
- APA01_18590: ubiquinol-cytochrome c reductase cytochrome b [K00412]
- APA01_08080: ubiquinol-cytochrome c reductase cytochrome c1 [K00413]
- APA01_18600: ubiquinol-cytochrome c reductase cytochrome c1 [K00413]
- APA01_11890: cytochrome c [K08738]
- APA01_15390: cytochrome bd ubiquinol oxidase subunit I [K00425; EC 7.1.1.7]
- APA01_21500: cytochrome bd ubiquinol oxidase subunit I [K00425; EC 7.1.1.7]
- APA01_15380: cytochrome bd ubiquinol oxidase subunit II [K00426; EC 7.1.1.7]
- APA01_21490: cytochrome bd ubiquinol oxidase subunit II [K00426; EC 7.1.1.7]
- tolC (APA01_12430): secretion system type I outer membrane protein TolC [K12340]
- APA01_15300: outer membrane efflux protein [K12340]
- fecR_pupR (APA01_13600): two component sensor histidine kinase FecR/PupR [K07165]
- fecR_pupR (APA01_13630): two component sensor histidine kinase FecR/PupR [K07165]
- fecR_pupR (APA01_15870): two component sensor histidine kinase FecR/PupR [K07165]
